Alanine, aspartate and glutamate metabolism in Sulfurospirillum barnesii (strain ATCC 700032 / DSM 10660 / SES-3)
Subsystem of Path2Models BMID000000142378, a genome-scale metabolic model of Sulfurospirillum barnesii (strain ATCC 700032 / DSM 10660 / SES-3). It holds 23 reactions and 27 genes.
The model assigns no subsystems; reactions are grouped by the KEGG pathway of their KEGG reaction, so a group may be only a fragment of its pathway. Arrows are two-way because the pipeline did not curate directions.

1. 5-phosphoribosylamine:diphosphate phospho-alpha-D-ribosyltransferase (glutamate-amidating), EC 2.4.2.14
   H2O + L-glutamine zwitterion + 5-phosphoribosyl diphosphate <-> diphosphate(3-) + 5-phosphonato-D-ribosylaminium(1-) + L-glutamate  (intracellular)
   Genes: Sulba_0192

2. hydrogen-carbonate:L-glutamine amido-ligase (ADP-forming, carbamate-phosphorylating), EC 6.3.5.5
   H2O + 2 ATP + L-glutamine zwitterion + bicarbonate <-> 2 H(+) + carbamoyl phosphate(2-) + 2 ADP + L-glutamate + phosphate  (intracellular)
   Genes: Sulba_0206 or Sulba_2037

3. carbamoyl-phosphate:L-aspartate carbamoyltransferase, EC 2.1.3.2
   H(+) + N-carbamoyl-L-aspartate(2-) + phosphate <-> carbamoyl phosphate(2-) + L-aspartate(1-)  (intracellular)
   Genes: Sulba_0352

4. IMP:L-aspartate ligase (GDP-forming), EC 6.3.4.4
   H(+) + IMP(2-) + L-aspartate(1-) + GTP <-> 2 H(+) + GDP(2-) + N(6)-(1,2-dicarboxylatoethyl)-AMP(4-) + phosphate  (intracellular)
   Genes: Sulba_2041

5. N6-(1,2-dicarboxyethyl)AMP AMP-lyase (fumarate-forming), EC 4.3.2.2
   AMP + fumarate(2-) <-> N(6)-(1,2-dicarboxylatoethyl)-AMP(4-)  (intracellular)
   Genes: Sulba_0073

6. L-aspartate:L-glutamine amido-ligase (AMP-forming), EC 6.3.5.4
   H2O + ATP + L-glutamine zwitterion + L-aspartate(1-) <-> H(+) + diphosphate(3-) + AMP + L-asparagine zwitterion + L-glutamate  (intracellular)
   Genes: Sulba_1872 or Sulba_2450 or Sulba_2462 or Sulba_0486 or Sulba_2186 or Sulba_0585 or Sulba_0586 or Sulba_1055 or Sulba_1312

7. L-Asparagine amidohydrolase, EC 3.5.1.1, 3.5.1.38, 3.5.5.4
   NH4(+) + L-aspartate(1-) <-> L-asparagine zwitterion + H2O  (intracellular)
   Genes: Sulba_0486 or Sulba_2186 or Sulba_1872 or Sulba_2450 or Sulba_2462

8. L-aspartate:ammonia ligase (AMP-forming), EC 6.3.1.1, 6.3.5.4
   H(+) + diphosphate(3-) + AMP + L-asparagine zwitterion <-> NH4(+) + ATP + L-aspartate(1-)  (intracellular)
   Genes: Sulba_0486 or Sulba_1872 or Sulba_2186 or Sulba_2450 or Sulba_2462

9. aspartate racemase, EC 5.1.1.13
   D-aspartate(1-) <-> L-aspartate(1-)  (intracellular)
   Genes: Sulba_0071

10. L-Aspartic acid:oxygen oxidoreductase (deaminating), EC 1.4.3.15, 1.4.3.16, 1.4.3.2
   H2O + dioxygen + L-aspartate(1-) <-> NH4(+) + hydrogen peroxide + oxaloacetate  (intracellular)
   Genes: Sulba_0647

11. L-Aspartate ammonia-lyase, EC 3.5.1.38, 4.3.1.1
   NH4(+) + fumarate(2-) <-> L-aspartate(1-)  (intracellular)
   Genes: Sulba_2183 or Sulba_2184

12. L-Aspartate:2-oxoglutarate aminotransferase, EC 2.6.1.1
   oxaloacetate + L-glutamate <-> 2-oxoglutarate + L-aspartate(1-)  (intracellular)
   Genes: Sulba_1313

13. L-Glutamate:NADP+ oxidoreductase (transaminating), EC 1.4.1.13
   H(+) + 2-oxoglutarate + L-glutamine zwitterion + NADPH <-> NADP(+) + 2 L-glutamate  (intracellular)
   Genes: Sulba_0585 or Sulba_0586 or Sulba_1055 or Sulba_1312 or Sulba_1313 or Sulba_2425 or Sulba_1872 or Sulba_2450 or Sulba_2462

14. L-glutamate:NAD+ oxidoreductase (transaminating), EC 1.4.1.14
   H(+) + NADH(2-) + 2-oxoglutarate + L-glutamine zwitterion <-> NAD(+) + 2 L-glutamate  (intracellular)
   Genes: Sulba_0585 or Sulba_0586 or Sulba_1055 or Sulba_1312 or Sulba_1313 or Sulba_2425 or Sulba_1872 or Sulba_2450 or Sulba_2462

15. L-Glutamate:NADP+ oxidoreductase (deaminating), EC 1.4.1.13, 1.4.1.2, 1.4.1.3, 1.4.1.4
   H2O + NADP(+) + L-glutamate <-> H(+) + NH4(+) + 2-oxoglutarate + NADPH  (intracellular)
   Genes: Sulba_2425 or Sulba_0585 or Sulba_0586 or Sulba_1055 or Sulba_1312 or Sulba_1313

16. L-glutamate:NAD+ oxidoreductase (deaminating), EC 1.4.1.2, 1.4.1.3, 1.4.1.4
   H2O + NAD(+) + L-glutamate <-> H(+) + NADH(2-) + NH4(+) + 2-oxoglutarate  (intracellular)
   Genes: Sulba_2425 or Sulba_0585 or Sulba_0586 or Sulba_1055 or Sulba_1312 or Sulba_1313

17. (S)-1-pyrroline-5-carboxylate:NAD+ oxidoreductase, EC 1.5.1.-, 1.5.1.12
   2 H2O + (S)-1-pyrroline-5-carboxylate + NAD(+) <-> H(+) + NADH(2-) + L-glutamate  (intracellular)
   Genes: Sulba_0372

18. L-Glutamate:ammonia ligase (ADP-forming), EC 6.3.1.2
   H(+) + L-glutamine zwitterion + ADP + phosphate <-> NH4(+) + ATP + L-glutamate  (intracellular)
   Genes: Sulba_1728

19. (S)-1-pyrroline-5-carboxylate:NADP+ oxidoreductase, EC 1.5.1.12
   2 H2O + (S)-1-pyrroline-5-carboxylate + NADP(+) <-> H(+) + NADPH + L-glutamate  (intracellular)
   Genes: Sulba_0372

20. L-glutamine:D-fructose-6-phosphate isomerase (deaminating), EC 2.6.1.16
   L-glutamine zwitterion + beta-D-fructofuranose 6-phosphate(2-) <-> 2-ammonio-2-deoxy-D-glucopyranose 6-phosphate(1-) + L-glutamate  (intracellular)
   Genes: Sulba_1765 or Sulba_1537

21. L-Glutamine amidohydrolase, EC 1.4.1.13, 1.4.7.1, 3.5.1.2, 3.5.1.38, 4.3.3.6, 6.3.5.4, 6.3.5.5
   H2O + L-glutamine zwitterion <-> NH4(+) + L-glutamate  (intracellular)
   Genes: Sulba_1728

22. L-Citrulline:L-aspartate ligase (AMP-forming), EC 6.3.4.5
   H(+) + diphosphate(3-) + AMP + (N(omega)-L-arginino)succinate(1-) <-> L-citrulline zwitterion + ATP + L-aspartate(1-)  (intracellular)
   Genes: Sulba_1237

23. 2-(Nomega-L-arginino)succinate arginine-lyase (fumarate-forming), EC 4.3.2.1
   L-argininium(1+) + fumarate(2-) <-> (N(omega)-L-arginino)succinate(1-)  (intracellular)
   Genes: Sulba_0662